Gut microbiome atlas model msp_1344c: Reactions with no subsystem (part 2 of 2)
Organism: Bacteroides acidifaciens (metagenomic species pangenome msp_1344c)
364 reactions.

177. Phosphatidylglycerol synthase (n-C18:1), EC 2.7.8.5
   Glycerol-3-phosphate + CDP-1,2-dioctadec-11-enoylglycerol ⇌ CMP + Phosphatidylglycerophosphate dioctadec-11-enoyl  (cytosol)

178. palmitoyl-glycerol-3-phosphate O-acyltransferase, EC 2.3.1.15
   Glycerol-3-phosphate + Palmitoyl-CoA → CoA + 1-hexadecanoyl-sn-glycerol 3-phosphate  (cytosol)

179. palmitoyl-1-acylglycerol-3-phosphate O-acyltransferase, EC 2.3.1.51
   Palmitoyl-CoA + 1-hexadecanoyl-sn-glycerol 3-phosphate → CoA + 1,2-dihexadecanoyl-sn-glycerol 3-phosphate  (cytosol)

180. isoheptadecanoyl-CDPdiacylglycerol:sn-glycerol-3-phosphate 3-phosphatidyltransferase, EC 2.7.8.5
   Glycerol-3-phosphate + CDP-1,2-diisoheptadecanoylglycerol → CMP + Diisoheptadecanoylphosphatidylglycerophosphate  (cytosol)

181. anteisoheptadecanoyl-CDPdiacylglycerol:sn-glycerol-3-phosphate 3-phosphatidyltransferase, EC 2.7.8.5
   Glycerol-3-phosphate + CDP-1,2-dianteisoheptadecanoylglycerol → CMP + Dianteisoheptadecanoylphosphatidylglycerophosphate  (cytosol)

182. isotetradecanoyl-CDPdiacylglycerol:sn-glycerol-3-phosphate 3-phosphatidyltransferase, EC 2.7.8.5
   Glycerol-3-phosphate + CDP-1,2-diisotetradecanoylglycerol → CMP + Diisotetradecanoylphosphatidylglycerophosphate  (cytosol)

183. isopentadecanoyl-CDPdiacylglycerol:sn-glycerol-3-phosphate 3-phosphatidyltransferase, EC 2.7.8.5
   Glycerol-3-phosphate + CDP-1,2-diisopentadecanoylglycerol → CMP + Diisopentadecanoylphosphatidylglycerophosphate  (cytosol)

184. anteisopentadecanoyl-CDPdiacylglycerol:sn-glycerol-3-phosphate 3-phosphatidyltransferase, EC 2.7.8.5
   Glycerol-3-phosphate + CDP-1,2-dianteisopentadecanoylglycerol → CMP + Dianteisopentadecanoylphosphatidylglycerophosphate  (cytosol)

185. isohexadecanoyl-CDPdiacylglycerol:sn-glycerol-3-phosphate 3-phosphatidyltransferase, EC 2.7.8.5
   Glycerol-3-phosphate + CDP-1,2-diisohexadecanoylglycerol → CMP + Diisohexadecanoylphosphatidylglycerophosphate  (cytosol)

186. fatty-acid-CoA ligase (octadecanoate transport via vectoral Co-A coupling), EC 6.2.1.3
   ATP + CoA + H+ + ocdca → PPi + AMP + strcoa  (cytosol)

187. stearoyl-1-acylglycerol-3-phosphate O-acyltransferase, EC 2.3.1.51
   strcoa + 1-octadecanoyl-sn-glycerol 3-phosphate → CoA + 1,2-dioctadecanoyl-sn-glycerol 3-phosphate  (cytosol)

188. fatty-acid-CoA ligase (hexadecenoate transport via vectoral Co-A coupling), EC 6.2.1.3
   ATP + CoA + H+ + hexadecenoate → PPi + AMP + Hexadecenoyl-CoA  (cytosol)

189. myristoyl-1-acylglycerol-3-phosphate O-acyltransferase, EC 2.3.1.51
   Myristoyl-CoA + 1-tetradecanoyl-sn-glycerol 3-phosphate → CoA + 1,2-ditetradecanoyl-sn-glycerol 3-phosphate  (cytosol)

190. fatty-acid-CoA ligase (dodecanoate transport via vectoral Co-A coupling), EC 6.2.1.3
   ATP + CoA + H+ + ddca → PPi + AMP + Lauroyl-CoA  (cytosol)

191. fatty-acid-CoA ligase (octadecenoate transport via vectoral Co-A coupling), EC 6.2.1.3
   ATP + CoA + H+ + octadecenoate → PPi + AMP + Octadecenoyl-CoA  (cytosol)

192. Lysophospholipase L1 (2-acylglycerophosphotidate, n-C14:1) (periplasm), EC 3.1.1.5
   H2O + 1-tetradec-7-enoyl-sn-glycerol 3-phosphate → H+ + Glycerol-3-phosphate + tetradecenoate  (cytosol)

193. fatty-acid-CoA ligase (tetradecenoate transport via vectoral Co-A coupling), EC 6.2.1.3
   ATP + CoA + H+ + tetradecenoate → PPi + AMP + Tetradecenoyl-CoA  (cytosol)

194. cysteine synthase (Thiosulfate), EC 4.2.99.8, 2.5.1.47, 2.5.1.49
   H2S2O3 + O-Acetyl-L-serine + trdrd → Acetate + Sulfite + L-Cysteine + trdox  (cytosol)

195. rxn05778, EC 1.4.1.1, 1.4.1.2, 1.4.1.3, 1.4.1.4, 1.4.1.5, 1.4.1.7, 1.4.1.8, 1.4.1.9, 1.4.1.10, 1.4.1.12, 1.4.1.15, 1.4.1.19, 1.4.1.20
   NADH + NH3 + 2-Oxo acid → H2O + NAD + alpha-Amino acid  (cytosol)

196. rxn05779, EC 1.4.1.1, 1.4.1.2, 1.4.1.3, 1.4.1.4, 1.4.1.5, 1.4.1.7, 1.4.1.8, 1.4.1.9, 1.4.1.10, 1.4.1.12, 1.4.1.15, 1.4.1.19, 1.4.1.20
   NADPH + NH3 + 2-Oxo acid → H2O + NADP + alpha-Amino acid  (cytosol)

197. Secondary_alcohol:NAD+ oxidoreductase, EC 1.1.1.1
   NADH + H+ + Ketone → NAD + Secondary alcohol  (cytosol)

198. Orthophosphoric-monoester phosphohydrolase (alkaline optimum), EC 3.1.3.1, 3.1.3.2
   H2O + Phosphate monoester → Phosphate + Alcohol + H+  (cytosol)

199. thiol-containing-reductant:hydroperoxide oxidoreductase, EC 1.11.1.15
   H2O + Alcohol + R-S-S-R → 2 RSH + ROOH  (cytosol)

200. thiol-containing-reductant:hydroperoxide oxidoreductase, EC 1.11.1.15
   2 RSH + ROOH ⇌ H2O + ROH + R-S-S-R  (cytosol)

201. Carboxylic-ester hydrolase, EC 3.1.1.1
   H2O + Carboxylic ester → Carboxylic acid + Alcohol + H+  (cytosol)

202. L-Histidinal:NAD+ oxidoreductase, EC 1.1.1.23
   2 NADH + H+ + L-Histidine → H2O + 2 NAD + L-Histidinal  (cytosol)

203. 2-oxoglutarate synthase (rev), EC 1.2.7.3
   CO2 + H+ + Succinyl-CoA + Reducedferredoxin ⇌ CoA + 2-Oxoglutarate + Oxidizedferredoxin  (cytosol)

204. 4-Hydroxy-L-glutamate:2-oxoglutarate aminotransferase, EC 2.6.1.23, 2.6.1.1
   2-Oxoglutarate + 4-Hydroxy-L-glutamate ⇌ L-Glutamate + 4-Hydroxy-2-oxoglutarate  (cytosol)

205. 10-Formyltetrahydrofolate:L-glutamate ligase (ADP-forming), EC 6.3.2.12, 6.3.2.17
   ATP + L-Glutamate + 10-Formyltetrahydrofolate → ADP + Phosphate + H+ + 10-Formyl-THF-L-glutamate  (cytosol)

206. 10-Formyltetrahydrofolyl L-glutamate:L-glutamate gamma-ligase, EC 6.3.2.17
   ATP + L-Glutamate + 10-Formyl-THF-L-glutamate → ADP + Phosphate + H+ + 10-Formyl-THF-polyglutamate  (cytosol)

207. rxn11732, EC 1.1.1.95
   NADH + 2-Oxoglutarate + H+ → NAD + 2-Hydroxyglutarate  (cytosol)

208. 2-Lysophosphatidylcholine acylhydrolase, EC 3.1.1.5
   2 H2O + Lecithin → 2 Carboxylic acid + 2 H+ + Glycerophosphocholine  (cytosol)

209. acyl-[acyl-carrier-protein]:NAD+ oxidoreductase, EC 1.3.1.9
   NADH + H+ + trans-2,3-Dehydroacyl-[acyl-carrier protein] → NAD + Acyl-[acyl-carrier protein]  (cytosol)

210. Acyl-[acyl-carrier protein]:NADP+ oxidoreductase (A-specific), EC 1.3.1.10, 1.3.1.39
   NADPH + H+ + trans-2,3-Dehydroacyl-[acyl-carrier protein] → NADP + Acyl-[acyl-carrier protein]  (cytosol)

211. NADH:ubiquinone oxidoreductase, EC 1.6.5.3
   NADH + H+ + Q → NAD + QH2  (cytosol)

212. Protein-tyrosine-phosphate phosphohydrolase, EC 3.1.3.48
   H2O + Protein tyrosine phosphate → Phosphate + H+ + Protein tyrosine  (cytosol)

213. rxn06285, EC 2.1.1.72
   S-Adenosyl-L-methionine + DNA adenine → S-Adenosyl-homocysteine + H+ + DNA 6-methylaminopurine  (cytosol)

214. S-Adenosyl-L-methionine:DNA-cytosine N-methyltransferase, EC 2.1.1.113
   S-Adenosyl-L-methionine + DNA cytosine → S-Adenosyl-homocysteine + H+ + DNA N4-methylcytosine  (cytosol)

215. tRNA-uridine uracilmutase, EC 5.4.99.12
   tRNA uridine → tRNA pseudouridine  (cytosol)

216. alpha-L-fucoside fucohydrolase, EC 3.2.1.51
   H2O + alpha-L-Fucoside → Alcohol + L-Fucose  (cytosol)

217. rxn06394, EC 3.2.1.18
   H2O + GM3 → Neu5Ac + LacCer  (cytosol)

218. tRNA-guanine:queuine tRNA-ribosyltransferase, EC 2.4.2.29
   Base Q + tRNA guanine → H+ + Guanine + tRNA queuine  (cytosol)

219. NADH:protein-disulfide oxidoreductase, EC 1.8.1.8
   NAD + Protein dithiol → NADH + H+ + Protein disulfide  (cytosol)

220. NADPH:protein-disulfide oxidoreductase, EC 1.8.1.8
   NADP + Protein dithiol ⇌ NADPH + H+ + Protein disulfide  (cytosol)

221. S-(2-Hydroxyacyl)glutathione hydrolase, EC 3.1.2.6
   H2O + S-(2-Hydroxyacyl)glutathione → GSH + 2-Hydroxy carboxylate  (cytosol)

222. 2'-Deoxyribonucleoside diphosphate:oxidized-thioredoxin, EC 1.17.4.1
   trdrd + Ribonucleoside diphosphate → H2O + 2'-Deoxyribonucleoside diphosphate + trdox  (cytosol)

223. 2'-Deoxyribonucleoside triphosphate:oxydized-thioredoxin, EC 1.17.4.2
   Ribonucleoside triphosphate + trdrd → H2O + 2'-Deoxyribonucleoside triphosphate + trdox  (cytosol)

224. Digalactosyl-diacylglycerol galactohydrolase, EC 3.2.1.22
   H2O + DGDG → Galactose + MGDG  (cytosol)

225. rxn06760, EC 3.2.1.18
   H2O + GD1a → Neu5Ac + GM1  (cytosol)

226. D-Galactosyl-N-acetyl-D-galactosaminyl-(N-acetylneuraminyl)-D-, EC 3.2.1.23
   H2O + GM1 → Galactose + GM2  (cytosol)

227. rxn06752, EC 3.2.1.18
   H2O + GM2 → Neu5Ac + GA2  (cytosol)

228. Formate acetyltransferase-glycine, EC 1.97.1.4
   S-Adenosyl-L-methionine + Dihydroflavodoxin + [Formate C-acetyltransferase]-glycine ⇌ L-Methionine + 5'-Deoxyadenosine + Flavodoxin semiquinone + [Formate C-acetyltransferase]-glycin-2-yl radical  (cytosol)

229. Cyanoglycoside glucohydrolase, EC 3.2.1.21
   H2O + Cyanoglycoside → D-Glucose + Cyanohydrin  (cytosol)

230. rxn06889, EC 1.1.1.1
   cis-3-Chloro-2-propene-1-ol → 2 H+ + cis-3-Chloroallyl aldehyde  (cytosol)

231. Formyl-L-methionyl peptide amidohydrolase, EC 3.5.1.88
   H2O + Formyl-L-methionyl peptide ⇌ Formate + H+ + Methionyl peptide  (cytosol)

232. rubredoxin:superoxide oxidoreductase, EC 1.15.1.2
   2 H+ + O2- + Reduced rubredoxin ⇌ H2O2 + Oxidized rubredoxin  (cytosol)

233. rxn07056, EC 3.5.1.1, 3.5.1.2, 3.5.1.3, 3.5.1.4, 3.5.1.5, 3.5.1.6, 3.5.1.12, 3.5.1.19, 3.5.1.20, 3.5.1.29, 3.5.1.30, 3.5.1.35, 3.5.1.38, 3.5.1.42, 3.5.1.43, 3.5.1.44
   H2O + Amide → NH3 + Carboxylic acid  (cytosol)

234. 3-(indol-3-yl)pyruvate:ferredoxin oxidoreductase, EC 1.2.7.8
   CO2 + H+ + S-2-(Indol-3-yl)acetyl-CoA + Reducedferredoxin → CoA + Indolepyruvate + Oxidizedferredoxin  (cytosol)

235. protein N6-(octanoyl)lysine:sulfur sulfurtransferase, EC 2.8.1.8
   2 S-Adenosyl-L-methionine + 2 H2S + Protein N6-(octanoyl)lysine → 2 L-Methionine + 2 5'-Deoxyadenosine + Protein N6-(lipoyl)lysine  (cytosol)

236. 3-oxoacyl-[acyl-carrier-protein] reductase (n-C12:1), EC 1.1.1.100
   NADPH + H+ + 3-oxo-cis-dodec-5-enoyl-[acyl-carrier protein] → NADP + (R)-3-hydroxy-cis-dodec-5-enoyl-[acyl-carrier protein]  (cytosol)

237. 3-oxoacyl-[acyl-carrier-protein] reductase (n-C14:1), EC 1.1.1.100
   NADPH + H+ + 3-oxo-cis-myristol-7-eoyl-[acyl-carrier protein] → NADP + (R)-3-hydroxy-cis-myristol-7-eoyl-[acyl-carrier protein]  (cytosol)

238. 3-oxoacyl-[acyl-carrier-protein] reductase (n-C16:1), EC 1.1.1.100
   NADPH + H+ + 3-oxo-cis-palm-9-eoyl-[acyl-carrier protein] → NADP + (R)-3-hydroxy-cis-palm-9-eoyl-[acyl-carrier protein]  (cytosol)

239. 3-oxoacyl-[acyl-carrier-protein] reductase (n-C18:0), EC 1.1.1.100
   NADPH + H+ + 3-Oxooctadecanoyl-[acyl-carrier protein] → NADP + R-3-Hydroxyoctadecanoyl-acyl-carrierprotein-  (cytosol)

240. 3-oxoacyl-[acyl-carrier-protein] reductase (n-C18:1), EC 1.1.1.100
   NADPH + H+ + 3-oxo-cis-vacc-11-enoyl-[acyl-carrier protein] → NADP + (R)-3-hydroxy-cis-vacc-11-enoyl-[acyl-carrier protein]  (cytosol)

241. 3-oxoacyl-[acyl-carrier-protein] reductase (n-C4:0), EC 1.1.1.100
   NADPH + H+ + Acetoacetyl-ACP → NADP + (R)-3-Hydroxyacyl-[acyl-carrier protein]  (cytosol)

242. diacylglycerol kinase (n-C12:0), EC 2.7.1.107
   ATP + 1,2-Diacyl-sn-glycerol didodecanoyl → ADP + 1,2-didodecanoyl-sn-glycerol 3-phosphate  (cytosol)

243. diacylglycerol kinase (n-C14:0), EC 2.7.1.107
   ATP + 1,2-Diacyl-sn-glycerol ditetradecanoyl → ADP + 1,2-ditetradecanoyl-sn-glycerol 3-phosphate  (cytosol)

244. diacylglycerol kinase (n-C14:1), EC 2.7.1.107
   ATP + 1,2-Diacyl-sn-glycerol ditetradec-7-enoyl → ADP + 1,2-ditetradec-7-enoyl-sn-glycerol 3-phosphate  (cytosol)

245. diacylglycerol kinase (n-C16:0), EC 2.7.1.107
   ATP + 1,2-Diacyl-sn-glycerol dihexadecanoyl → ADP + 1,2-dihexadecanoyl-sn-glycerol 3-phosphate  (cytosol)

246. diacylglycerol kinase (n-C16:1), EC 2.7.1.107
   ATP + 1,2-Diacyl-sn-glycerol dihexadec-9-enoyl → ADP + 1,2-dihexadec-9-enoyl-sn-glycerol 3-phosphate  (cytosol)

247. diacylglycerol kinase (n-C18:0), EC 2.7.1.107
   ATP + 1,2-Diacyl-sn-glycerol dioctadecanoyl → ADP + 1,2-dioctadecanoyl-sn-glycerol 3-phosphate  (cytosol)

248. diacylglycerol kinase (n-C18:1), EC 2.7.1.107
   ATP + 1,2-Diacyl-sn-glycerol dioctadec-11-enoyl → ADP + 1,2-dioctadec-11-enoyl-sn-glycerol 3-phosphate  (cytosol)

249. enoyl-[acyl-carrier-protein] reductase (NADH) (n-C12:1), EC 1.3.1.9
   NADH + H+ + trans-3-cis-5-dodecenoyl-[acyl-carrier protein] → NAD + cis-dodec-5-enoyl-[acyl-carrier protein]  (cytosol)

250. enoyl-[acyl-carrier-protein] reductase (NADPH) (n-C12:1), EC 1.3.1.10
   NADPH + H+ + trans-3-cis-5-dodecenoyl-[acyl-carrier protein] → NADP + cis-dodec-5-enoyl-[acyl-carrier protein]  (cytosol)

251. enoyl-[acyl-carrier-protein] reductase (NADH) (n-C14:1), EC 1.3.1.9
   NADH + H+ + trans-3-cis-7-myristoleoyl-[acyl-carrier protein] → NAD + Tetradecenoyl-ACP  (cytosol)

252. fatty-acyl-ACP hydrolase, EC 3.1.2.14
   H2O + Tetradecenoyl-ACP → H+ + ACP + tetradecenoate  (cytosol)

253. enoyl-[acyl-carrier-protein] reductase (NADPH) (n-C14:1), EC 1.3.1.10
   NADPH + H+ + trans-3-cis-7-myristoleoyl-[acyl-carrier protein] → NADP + Tetradecenoyl-ACP  (cytosol)

254. enoyl-[acyl-carrier-protein] reductase (NADH) (n-C16:1), EC 1.3.1.9
   NADH + H+ + trans-3-cis-9-palmitoleoyl-[acyl-carrier protein] → NAD + Hexadecenoyl-ACP  (cytosol)

255. fatty-acyl-ACP hydrolase, EC 3.1.2.14
   H2O + Hexadecenoyl-ACP → H+ + ACP + hexadecenoate  (cytosol)

256. enoyl-[acyl-carrier-protein] reductase (NADPH) (n-C16:1), EC 1.3.1.10
   NADPH + H+ + trans-3-cis-9-palmitoleoyl-[acyl-carrier protein] → NADP + Hexadecenoyl-ACP  (cytosol)

257. enoyl-[acyl-carrier-protein] reductase (NADH) (n-C18:0), EC 1.3.1.9
   NADH + H+ + trans-octadec-2-enoyl-[acyl-carrier protein] → NAD + Octadecanoyl-ACP  (cytosol)

258. enoyl-[acyl-carrier-protein] reductase (NADPH) (n-C18:0), EC 1.3.1.10
   NADPH + H+ + trans-octadec-2-enoyl-[acyl-carrier protein] → NADP + Octadecanoyl-ACP  (cytosol)

259. enoyl-[acyl-carrier-protein] reductase (NADH) (n-C18:1), EC 1.3.1.9
   NADH + H+ + trans-3-cis-11-vacceoyl-[acyl-carrier protein] → NAD + Octadecenoyl-ACP  (cytosol)

260. fatty-acyl-ACP hydrolase, EC 3.1.2.14
   H2O + Octadecenoyl-ACP → H+ + ACP + octadecenoate  (cytosol)

261. enoyl-[acyl-carrier-protein] reductase (NADPH) (n-C18:1), EC 1.3.1.10
   NADPH + H+ + trans-3-cis-11-vacceoyl-[acyl-carrier protein] → NADP + Octadecenoyl-ACP  (cytosol)

262. fatty-acid-CoA ligase (decanoate transport via vectoral Co-A coupling), EC 6.2.1.3
   ATP + CoA + H+ + Decanoate → PPi + AMP + Decanoyl-CoA  (cytosol)

263. fatty-acid-CoA ligase (hexanoate transport via vectoral Co-A coupling), EC 6.2.1.3
   ATP + CoA + H+ + Hexanoate → PPi + AMP + Hexanoyl-CoA  (cytosol)

264. fatty-acid-CoA ligase (octanoate transport via vectoral Co-A coupling), EC 6.2.1.3
   ATP + CoA + H+ + octanoate → PPi + AMP + Octanoyl-CoA  (cytosol)

265. glycogen synthase (ADPGlc), EC 2.4.1.21
   ADPglucose + glycogen(n-1) ⇌ ADP + Glycogen  (cytosol)

266. 1,4-alpha-glucan branching enzyme (glycogen -> bglycogen), EC 2.4.1.18
   Glycogen ⇌ branching glycogen  (cytosol)

267. glycogen synthase (UDPGlc), EC 2.4.1.11
   UDP-glucose + glycogen(n-1) ⇌ UDP + Glycogen  (cytosol)

268. 1,4-alpha-glucan branching enzyme, EC 2.4.1.18
   Amylose ⇌ Glycogen  (cytosol)

269. Lysophospholipase L1 (2-acylglycerophosphoethanolamine, n-C12:0) (periplasm), EC 3.1.1.5
   H2O + 1-Acyl-sn-glycero-3-phosphoethanolamine dodecanoyl → H+ + Glycerophosphoethanolamine + ddca  (cytosol)

270. Lysophospholipase L1 (2-acylglycerophosphoethanolamine, n-C14:0) (periplasm), EC 3.1.1.5
   H2O + 1-Acyl-sn-glycero-3-phosphoethanolamine tetradecanoyl → H+ + Glycerophosphoethanolamine + Myristic acid  (cytosol)

271. Lysophospholipase L1 (2-acylglycerophosphoethanolamine, n-C14:1) (periplasm), EC 3.1.1.5
   H2O + 1-Acyl-sn-glycero-3-phosphoethanolamine tetradec-7-enoyl → H+ + Glycerophosphoethanolamine + tetradecenoate  (cytosol)

272. Lysophospholipase L1 (2-acylglycerophosphoethanolamine, n-C16:0) (periplasm), EC 3.1.1.5
   H2O + 1-Acyl-sn-glycero-3-phosphoethanolamine hexadecanoyl → H+ + Palmitate + Glycerophosphoethanolamine  (cytosol)

273. Lysophospholipase L1 (2-acylglycerophosphoethanolamine, n-C16:1) (periplasm), EC 3.1.1.5
   H2O + 1-Acyl-sn-glycero-3-phosphoethanolamine hexadec-9-enoyl → H+ + Glycerophosphoethanolamine + hexadecenoate  (cytosol)

274. Lysophospholipase L1 (2-acylglycerophosphoethanolamine, n-C18:0) (periplasm), EC 3.1.1.5
   H2O + H+ + L-2-Lysophosphatidylethanolamine → Glycerophosphoethanolamine + ocdca  (cytosol)

275. Lysophospholipase L1 (2-acylglycerophosphoethanolamine, n-C18:1) (periplasm), EC 3.1.1.5
   H2O + L-2-Lysophosphatidylethanolamine → H+ + Glycerophosphoethanolamine + octadecenoate  (cytosol)

276. Lysophospholipase L1 (2-acylglycerophosphoglycerol, n-C12:0) (periplasm), EC 3.1.1.5
   H2O + 1-Acyl-sn-glycero-3-phosphoglycerol dodecanoyl → H+ + ddca + Glycerophosphoglycerol  (cytosol)

277. Lysophospholipase L1 (2-acylglycerophosphoglycerol, n-C14:0) (periplasm), EC 3.1.1.5
   H2O + 1-Acyl-sn-glycero-3-phosphoglycerol tetradecanoyl → H+ + Glycerophosphoglycerol + Myristic acid  (cytosol)

278. Lysophospholipase L1 (2-acylglycerophosphoglycerol, n-C14:1) (periplasm), EC 3.1.1.5
   H2O + 1-Acyl-sn-glycero-3-phosphoglycerol tetradec-7-enoyl → H+ + Glycerophosphoglycerol + tetradecenoate  (cytosol)

279. Lysophospholipase L1 (2-acylglycerophosphoglycerol, n-C16:0) (periplasm), EC 3.1.1.5
   H2O + 1-Acyl-sn-glycero-3-phosphoglycerol hexadecanoyl → H+ + Palmitate + Glycerophosphoglycerol  (cytosol)

280. Lysophospholipase L1 (2-acylglycerophosphoglycerol, n-C16:1) (periplasm), EC 3.1.1.5
   H2O + 1-Acyl-sn-glycero-3-phosphoglycerol hexadec-9-enoyl → H+ + Glycerophosphoglycerol + hexadecenoate  (cytosol)

281. Lysophospholipase L1 (2-acylglycerophosphoglycerol, n-C18:0) (periplasm), EC 3.1.1.5
   H2O + 1-Acyl-sn-glycero-3-phosphoglycerol octadecanoyl → H+ + ocdca + Glycerophosphoglycerol  (cytosol)

282. Lysophospholipase L1 (2-acylglycerophosphoglycerol, n-C18:1) (periplasm), EC 3.1.1.5
   H2O + 1-Acyl-sn-glycero-3-phosphoglycerol octadec-11-enoyl → H+ + Glycerophosphoglycerol + octadecenoate  (cytosol)

283. Lysophospholipase L2 (2-acylglycerophosphotidate, n-C12:0), EC 3.1.1.5
   H2O + 2-dodecanoyl-sn-glycerol 3-phosphate → H+ + Glycerol-3-phosphate + ddca  (cytosol)

284. Lysophospholipase L2 (2-acylglycerophosphotidate, n-C14:0), EC 3.1.1.5
   H2O + 2-tetradecanoyl-sn-glycerol 3-phosphate → H+ + Glycerol-3-phosphate + Myristic acid  (cytosol)

285. Lysophospholipase L2 (2-acylglycerophosphotidate, n-C14:1), EC 3.1.1.5
   H2O + 2-tetradec-7-enoyl-sn-glycerol 3-phosphate → H+ + Glycerol-3-phosphate + tetradecenoate  (cytosol)

286. Lysophospholipase L2 (2-acylglycerophosphotidate, n-C16:0), EC 3.1.1.5
   H2O + 2-hexadecanoyl-sn-glycerol 3-phosphate → H+ + Glycerol-3-phosphate + Palmitate  (cytosol)

287. Lysophospholipase L2 (2-acylglycerophosphotidate, n-C16:1), EC 3.1.1.5
   H2O + 2-hexadec-9-enoyl-sn-glycerol 3-phosphate → H+ + Glycerol-3-phosphate + hexadecenoate  (cytosol)

288. Lysophospholipase L2 (2-acylglycerophosphotidate, n-C18:0), EC 3.1.1.5
   H2O + 2-octadecanoyl-sn-glycerol 3-phosphate → H+ + Glycerol-3-phosphate + ocdca  (cytosol)

289. Lysophospholipase L2 (2-acylglycerophosphotidate, n-C18:1), EC 3.1.1.5
   H2O + 2-octadec-11-enoyl-sn-glycerol 3-phosphate → H+ + Glycerol-3-phosphate + octadecenoate  (cytosol)

290. Lysophospholipase L2 (2-acylglycerophosphoethanolamine, n-C12:0), EC 3.1.1.5
   H2O + 2-Acyl-sn-glycero-3-phosphoethanolamine dodecanoyl → H+ + Glycerophosphoethanolamine + ddca  (cytosol)

291. Lysophospholipase L2 (2-acylglycerophosphoethanolamine, n-C14:0), EC 3.1.1.5
   H2O + 2-Acyl-sn-glycero-3-phosphoethanolamine tetradecanoyl → H+ + Glycerophosphoethanolamine + Myristic acid  (cytosol)

292. Lysophospholipase L2 (2-acylglycerophosphoethanolamine, n-C14:1), EC 3.1.1.5
   H2O + 2-Acyl-sn-glycero-3-phosphoethanolamine tetradec-7-enoyl → H+ + Glycerophosphoethanolamine + tetradecenoate  (cytosol)

293. Lysophospholipase L2 (2-acylglycerophosphoethanolamine, n-C16:0), EC 3.1.1.5
   H2O + 2-Acyl-sn-glycero-3-phosphoethanolamine (n-C16:0) → H+ + Palmitate + Glycerophosphoethanolamine  (cytosol)

294. Lysophospholipase L2 (2-acylglycerophosphoethanolamine, n-C16:1), EC 3.1.1.5
   H2O + 2-Acyl-sn-glycero-3-phosphoethanolamine hexadec-9-enoyl → H+ + Glycerophosphoethanolamine + hexadecenoate  (cytosol)

295. Lysophospholipase L2 (2-acylglycerophosphoethanolamine, n-C18:0), EC 3.1.1.5
   H2O + 2-Acyl-sn-glycero-3-phosphoethanolamine (n-C18:0) → H+ + Glycerophosphoethanolamine + ocdca  (cytosol)

296. Lysophospholipase L2 (2-acylglycerophosphoethanolamine, n-C18:1), EC 3.1.1.5
   H2O + 2-Acyl-sn-glycero-3-phosphoethanolamine octadec-11-enoyl → H+ + Glycerophosphoethanolamine + octadecenoate  (cytosol)

297. Lysophospholipase L2 (2-acylglycerophosphoglycerol, n-C12:0), EC 3.1.1.5
   H2O + 2-Acyl-sn-glycero-3-phosphoglycerol dodecanoyl → H+ + ddca + Glycerophosphoglycerol  (cytosol)

298. Lysophospholipase L2 (2-acylglycerophosphoglycerol, n-C14:0), EC 3.1.1.5
   H2O + 2-Acyl-sn-glycero-3-phosphoglycerol tetradecanoyl → H+ + Glycerophosphoglycerol + Myristic acid  (cytosol)

299. Lysophospholipase L2 (2-acylglycerophosphoglycerol, n-C14:1), EC 3.1.1.5
   H2O + 2-Acyl-sn-glycero-3-phosphoglycerol tetradec-7-enoyl → H+ + Glycerophosphoglycerol + tetradecenoate  (cytosol)

300. Lysophospholipase L2 (2-acylglycerophosphoglycerol, n-C16:0), EC 3.1.1.5
   H2O + 2-Acyl-sn-glycero-3-phosphoglycerol hexadecanoyl → H+ + Palmitate + Glycerophosphoglycerol  (cytosol)

301. Lysophospholipase L2 (2-acylglycerophosphoglycerol, n-C16:1), EC 3.1.1.5
   H2O + 2-Acyl-sn-glycero-3-phosphoglycerol hexadec-9-enoyl → H+ + Glycerophosphoglycerol + hexadecenoate  (cytosol)

302. Lysophospholipase L2 (2-acylglycerophosphoglycerol, n-C18:0), EC 3.1.1.5
   H2O + 2-Acyl-sn-glycero-3-phosphoglycerol octadecanoyl → H+ + ocdca + Glycerophosphoglycerol  (cytosol)

303. Lysophospholipase L2 (2-acylglycerophosphoglycerol, n-C18:1), EC 3.1.1.5
   H2O + 2-Acyl-sn-glycero-3-phosphoglycerol octadec-11-enoyl → H+ + Glycerophosphoglycerol + octadecenoate  (cytosol)

304. Lysyl-tRNA synthetase, EC 6.1.1.6
   ATP + L-Lysine + H+ + tRNA(Lys) → PPi + AMP + L-Lysine-tRNA (Lys)  (cytosol)

305. murein L,D-carboxypeptidase (murein5px4p) (periplasm), EC 3.4.17.13
   H2O + two disacharide linked murein units, pentapeptide crosslinked tetrapeptide (A2pm->D-ala) (middle of chain) ⇌ Ala-Ala + two disacharide linked murein units, tripeptide crosslinked tetrapeptide (A2pm->D-ala) (middle of chain)  (cytosol)

306. murein L,D-carboxypeptidase (murein5p5p) (periplasm), EC 3.4.17.13
   H2O + two linked disacharide pentapeptide murein units (uncrosslinked, middle of chain) ⇌ Ala-Ala + two linked disacharide pentapeptide and tripeptide murein units (uncrosslinked, middle of chain)  (cytosol)

307. 5'-nucleotidase (dIMP), EC 3.1.3.5
   H2O + dIMP → Phosphate + H+ + Deoxyinosine  (cytosol)

308. Nucleoside triphosphate tripolyhydrolase, EC 3.1.5.1
   H2O + GTP → H+ + Guanosine + Triphosphate  (cytosol)

309. polyphosphate kinase, EC 2.7.4.1
   ATP + Phosphate + H+ ⇌ ADP + PPi  (cytosol)

310. UDP-N-acetyl-D-galactosamine pyrophosphohydrolase (periplasm), EC 3.6.1.45
   H2O + UDP-N-acetyl-D-galactosamine → UMP + N-Acetyl-D-galactosamine 1-phosphate  (cytosol)

311. N-acetyl-D-galactosamine 1-phosphatase (periplasm), EC 3.1.3.10
   H2O + N-Acetyl-D-galactosamine 1-phosphate → Phosphate + H+ + N-Acetyl-D-chondrosamine  (cytosol)

312. UDP-N-acetyl-D-glucosamine pyrophosphohydrolase (periplasm), EC 3.6.1.45
   H2O + UDP-N-acetylglucosamine → UMP + N-Acetyl-D-glucosamine1-phosphate  (cytosol)

313. N-acetyl-D-glucosamine 1-phosphatase (periplasm), EC 3.1.3.10
   H2O + N-Acetyl-D-glucosamine1-phosphate → Phosphate + H+ + N-Acetyl-D-glucosamine  (cytosol)

314. UDPgalactose pyrophosphohydrolase, EC 3.6.1.45
   H2O + UDP-galactose → UMP + D-Galactose 1-phosphate  (cytosol)

315. D-galactose 1-phosphatase, EC 3.1.3.10
   H2O + D-Galactose 1-phosphate → Phosphate + H+ + Galactose  (cytosol)

316. UDP-D-glucuronate pyrophosphohydrolase (periplasm), EC 3.6.1.45
   H2O + UDPglucuronate → UMP + D-Glucuronate 1-phosphate  (cytosol)

317. L-sorbitol dehydrogenase (L-sorbose-producing), EC 1.1.1.14
   NADH + H+ + L-Sorbose → NAD + D-Gulitol  (cytosol)

318. fatty-acid--CoA ligase (n-C26:0), peroxisomal, EC 6.2.1.3
   ATP + CoA + H+ + hexacosanoate → PPi + AMP + Hexacosanoyl-CoA  (cytosol)

319. fatty-acid--CoA ligase (n-C24:0), peroxisomal, EC 6.2.1.3
   ATP + CoA + H+ + tetracosanoate → PPi + AMP + Lignoceroyl-CoA  (cytosol)

320. fatty-acyl-ACP hydrolase, EC 3.1.2.14
   H2O + Octadecynoyl-ACP → H+ + ACP + octadecynoate  (cytosol)

321. fatty-acid--CoA ligase (octadecynoate), EC 6.2.1.3
   ATP + CoA + H+ + octadecynoate → PPi + AMP + Octadecynoyl-CoA  (cytosol)

322. 4-amino-5-hydroxymethyl-2-methylpyrimidine synthetase
   AIR → Phosphate + Glycolaldehyde + Toxopyrimidine  (cytosol)

323. cytosine 5-methyltransferase, EC 2.1.1.37
   S-Adenosyl-L-methionine + Cytosine → S-Adenosyl-homocysteine + H+ + 5-Methylcytosine  (cytosol)

324. alpha-amylase, EC 3.2.1.1
   Starch ⇌ Dextrin  (cytosol)

325. alpha-N-arabinofuranosidase, EC 3.2.1.55
   2 H2O + Arabinan ⇌ 3 L-Arabinose  (cytosol)

326. xylan 1,4-beta-xylosidase, EC 3.2.1.37
   H2O + 1,4-beta-D-Xylan ⇌ Xylose  (cytosol)

327. fatty-acid--CoA ligase (Iso-C16:1), EC 6.2.1.3
   ATP + CoA + Fatty acid (Iso-C16:1) → PPi + AMP + Iso-C16:1 CoA  (cytosol)

328. fatty-acid--CoA ligase (anteiso-C17:1), EC 6.2.1.3
   ATP + CoA + Fatty acid (Anteiso-C17:1) → PPi + AMP + Anteiso-C17:1 CoA  (cytosol)

329. fatty-acid--CoA ligase (Iso-C17:1), EC 6.2.1.3
   ATP + CoA + Fatty acid (Iso-C17:1) → PPi + AMP + Iso-C17:1 CoA  (cytosol)

330. NAD kinase (GTP), EC 2.7.1.23
   NAD + GTP → NADP + GDP  (cytosol)

331. NAD kinase (dGTP), EC 2.7.1.23
   NAD + dGTP → NADP + dGDP  (cytosol)

332. NAD kinase (dTTP), EC 2.7.1.23
   NAD + TTP → NADP + dTDP  (cytosol)

333. isoheptadecanoyl-phosphatidylserine decarboxylase, EC 4.1.1.65
   CO2 + Diisoheptadecanoylphosphatidylethanolamine → 2 H+ + Diisoheptadecanoylphosphatidylserine  (cytosol)

334. anteisoheptadecanoyl-phosphatidylserine decarboxylase, EC 4.1.1.65
   CO2 + Dianteisoheptadecanoylphosphatidylethanolamine → 2 H+ + Dianteisoheptadecanoylphosphatidylserine  (cytosol)

335. isotetradecanoyl-phosphatidylserine decarboxylase, EC 4.1.1.65
   CO2 + Diisotetradecanoylphosphatidylethanolamine → 2 H+ + Diisotetradecanoylphosphatidylserine  (cytosol)

336. isopentadecanoyl-phosphatidylserine decarboxylase, EC 4.1.1.65
   CO2 + Diisopentadecanoylphosphatidylethanolamine → 2 H+ + Diisopentadecanoylphosphatidylserine  (cytosol)

337. anteisopentadecanoyl-phosphatidylserine decarboxylase, EC 4.1.1.65
   CO2 + Dianteisopentadecanoylphosphatidylethanolamine → 2 H+ + Dianteisopentadecanoylphosphatidylserine  (cytosol)

338. isohexadecanoyl-phosphatidylserine decarboxylase, EC 4.1.1.65
   CO2 + Diisohexadecanoylphosphatidylethanolamine → 2 H+ + Diisohexadecanoylphosphatidylserine  (cytosol)

339. isoheptadecanoyl-Diacylglycerol kinase, EC 2.7.1.107
   ATP + 1,2-Diisoheptadecanoyl-sn-glycerol → ADP + 1,2-diisoheptadecanoyl-sn-glycerol 3-phosphate  (cytosol)

340. anteisoheptadecanoyl-Diacylglycerol kinase, EC 2.7.1.107
   ATP + 1,2-Dianteisoheptadecanoyl-sn-glycerol → ADP + 1,2-dianteisoheptadecanoyl-sn-glycerol 3-phosphate  (cytosol)

341. isotetradecanoyl-Diacylglycerol kinase, EC 2.7.1.107
   ATP + 1,2-Diisotetradecanoyl-sn-glycerol → ADP + 1,2-diisotetradecanoyl-sn-glycerol 3-phosphate  (cytosol)

342. isopentadecanoyl-Diacylglycerol kinase, EC 2.7.1.107
   ATP + 1,2-Diisopentadecanoyl-sn-glycerol → ADP + 1,2-diisopentadecanoyl-sn-glycerol 3-phosphate  (cytosol)

343. anteisopentadecanoyl-Diacylglycerol kinase, EC 2.7.1.107
   ATP + 1,2-Dianteisopentadecanoyl-sn-glycerol → ADP + 1,2-dianteisopentadecanoyl-sn-glycerol 3-phosphate  (cytosol)

344. isohexadecanoyl-Diacylglycerol kinase, EC 2.7.1.107
   ATP + 1,2-Diisohexadecanoyl-sn-glycerol → ADP + 1,2-diisohexadecanoyl-sn-glycerol 3-phosphate  (cytosol)

345. fatty-acid--CoA ligase (Iso-C14:0), EC 6.2.1.3
   ATP + CoA + H+ + fa1 → PPi + AMP + Iso-C14:0 CoA  (cytosol)

346. fatty-acid--CoA ligase (anteiso-C15:0), EC 6.2.1.3
   ATP + CoA + H+ + fa4 → PPi + AMP + Anteiso-C15:0 CoA  (cytosol)

347. fatty-acid--CoA ligase (Iso-C15:0), EC 6.2.1.3
   ATP + CoA + H+ + fa3 → PPi + AMP + Iso-C15:0 CoA  (cytosol)

348. fatty-acid--CoA ligase (Iso-C16:0), EC 6.2.1.3
   ATP + CoA + H+ + fa6 → PPi + AMP + Iso-C16:0 CoA  (cytosol)

349. fatty-acid--CoA ligase (anteiso-C17:0), EC 6.2.1.3
   ATP + CoA + H+ + fa12 → PPi + AMP + Anteiso-C17:0 CoA  (cytosol)

350. fatty-acid--CoA ligase (Iso-C17:0), EC 6.2.1.3
   ATP + CoA + H+ + fa11 → PPi + AMP + Iso-C17:0 CoA  (cytosol)

351. TMDSf, EC 2.1.1.45
   5-10-Methylenetetrahydrofolate + dUMP + FMNH2 ⇌ FMN + Tetrahydrofolate + dTMP  (cytosol)

352. 5,6,7,8-Tetrahydrofolate:NAD+ oxidoreductase, EC 1.5.1.3
   NAD + Tetrahydrofolate → NADH + 3 H+ + Folate  (cytosol)

353. 5,6,7,8-Tetrahydrofolate:NADP+ oxidoreductase, EC 1.5.1.3
   NADP + Tetrahydrofolate → NADPH + 3 H+ + Folate  (cytosol)

354. S-Adenosyl-L-methionine:tRNA (guanine-N1-)-methyltransferase, EC 2.1.1.31
   S-Adenosyl-L-methionine + tRNA guanine → S-Adenosyl-homocysteine + H+ + tRNA containing N1-methylguanine  (cytosol)

355. rxn11599, EC 3.5.2.6
   H2O + Penicillin G → H+ + Benzylpenicilloic acid  (cytosol)

356. 4-(phosphonooxy)threonine:NAD oxidoreductase, EC 1.1.1.262
   NAD + 4-(Phosphonooxy)-threonine ⇌ NADH + CO2 + 3-Amino-2-oxopropyl phosphate  (cytosol)

357. ferrochelatase
   Fe2+ + Protoporphyrin ⇌ Heme + 2 H+  (cytosol)

358. adenine phosphoribosyltransferase, EC 2.4.2.7
   PPi + AICAR ⇌ PRPP + C04051  (cytosol)

359. 3-Hydroxybutyryl-CoA-hydratase
   H2O + Crotonyl-CoA ⇌ 3-Hydroxybutyryl-CoA  (cytosol)

360. 3-Hydroxybutyryl-CoA-reductase
   NAD + 3-Hydroxybutyryl-CoA ⇌ NADH + H+ + Acetoacetyl-CoA  (cytosol)

361. Peptidoglycan subunit synthesis
   2 Undecaprenyl-diphospho-N-acetylmuramoyl--N-acetylglucosamine-L-ala-D-glu-meso-2-6-diaminopimeloyl-D-ala-D-ala → 2 H+ + 2 Bactoprenyl diphosphate + two linked disacharide pentapeptide murein units (uncrosslinked, middle of chain)  (cytosol)

362. ATP:N-acetyl-D-hexosamine 1-phosphotransferase, EC 2.7.1.162
   ATP + N-Acetyl-D-hexosamine ⇌ ADP + N-Acetyl-alpha-D-hexosamine 1-phosphate  (cytosol)

363. [enzyme]-S-sulfanylcysteine:tRNA-uridine sulfurtransferase(ATP-hydrolysing), EC 2.8.1.4
   ATP + tRNA uridine + C15812 ⇌ PPi + AMP + C15811 + tRNA containing s2U  (cytosol)

364. N-acyl-L-homoserine-lactone lactonohydrolase, EC 3.1.1.81
   H2O + N-Acyl-L-homoserine lactone ⇌ N-Acyl-L-homoserine  (cytosol)